Phenylalanine, tyrosine and tryptophan biosynthesis in Bacteroidales bacterium UBA3300
Subsystem of 1950481.0 (lanl/friendlyNets), a genome-scale metabolic model of Bacteroidales bacterium UBA3300. It holds 17 reactions and 13 genes.
The model file names no subsystems; reactions are grouped by the subsystem or pathway that their identifiers have in BiGG, VMH, KEGG or MetaCyc, so a group may be only a fragment of its pathway.

- H2O + Phosphoenolpyruvate + D-Erythrose4-phosphate → Phosphate + DAHP in the cytosol. Phosphoenolpyruvate:D-erythrose-4-phosphate C-(1-carboxyvinyl)transferase (phosphate hydrolysing, 2-carboxy-2-oxoethyl-forming) (EC 2.5.1.54, 4.1.2.15), encoded by MDA3823370.1 or MDA3822362.1.
- DAHP → 5-Dehydroquinate + Phosphate in the cytosol. 2-Dehydro-3-deoxy-D-arabino-heptonate 7-phosphate phosphate-lyase (cyclyzing) (EC 4.2.3.4), encoded by MDA3823369.1.
- 5-Dehydroquinate → H2O + 3-Dehydroshikimate in the cytosol. 3-Dehydroquinate hydro-lyase (EC 4.2.1.10), no gene assigned.
- 3-Dehydroshikimate + NADPH + H+ → NADP + Shikimate in the cytosol. Shikimate:NADP+ 3-oxidoreductase (EC 1.1.1.25, 1.1.1.282), no gene assigned.
- Shikimate + ATP → ADP + H+ + 3-phosphoshikimate in the cytosol. ATP:shikimate 3-phosphotransferase (EC 2.7.1.71), no gene assigned.
- 3-phosphoshikimate + Phosphoenolpyruvate ⇌ Phosphate + 5-O--1-Carboxyvinyl-3-phosphoshikimate in the cytosol. Phosphoenolpyruvate:3-phosphoshikimate 5-O-(1-carboxyvinyl)-transferase (EC 2.5.1.19), encoded by MDA3821208.1.
- 5-O--1-Carboxyvinyl-3-phosphoshikimate → Phosphate + Chorismate in the cytosol. 5-O-(1-Carboxyvinyl)-3-phosphoshikimate phosphate-lyase (chorismate-forming) (EC 4.2.3.5), encoded by MDA3823367.1.
- Chorismate + L-Glutamine → Anthranilate + Pyruvate + L-Glutamate + H+ in the cytosol. Chorismate pyruvate-lyase (amino-accepting) (EC 4.1.3.27), encoded by MDA3824211.1 and MDA3824210.1.
- Anthranilate + PRPP → PPi + H+ + N-5-phosphoribosyl-anthranilate in the cytosol. N-(5-Phospho-D-ribosyl)anthranilate:pyrophosphate phosphoribosyl-transferase (EC 2.4.2.18), encoded by MDA3824209.1.
- N-5-phosphoribosyl-anthranilate ⇌ 1-(2-carboxyphenylamino)-1-deoxyribulose 5-phosphate in the cytosol. N-(5-Phospho-beta-D-ribosyl)anthranilate ketol-isomerase (EC 5.3.1.24), encoded by MDA3823158.1.
- H+ + 1-(2-carboxyphenylamino)-1-deoxyribulose 5-phosphate → H2O + CO2 + Indoleglycerol phosphate in the cytosol. 1-(2-Carboxyphenylamino)-1-deoxy-D-ribulose-5-phosphate carboxy-lyase(cyclizing) (EC 4.1.1.48), encoded by MDA3824208.1 or MDA3823159.1.
- Indoleglycerol phosphate ⇌ Glyceraldehyde3-phosphate + indol in the cytosol. (1S,2R)-1-C-(indol-3-yl)glycerol 3-phosphate D-glyceraldehyde-3-phosphate-lyase (EC 4.1.2.8, 4.2.1.20), encoded by MDA3823157.1 and MDA3823156.1.
- L-Serine + indol → L-Tryptophan + H2O in the cytosol. L-serine hydro-lyase (adding indole; L-tryptophan-forming) (EC 4.2.1.122, 4.2.1.20), encoded by MDA3823157.1 and MDA3823156.1.
- Chorismate → Prephenate in the cytosol. Chorismate pyruvatemutase (EC 5.4.99.5), encoded by MDA3823370.1.
- Prephenate + NAD → p-hydroxyphenylpyruvate + NADH + CO2 in the cytosol. Prephenate:NAD+ oxidoreductase(decarboxylating) (EC 1.3.1.12), encoded by MDA3821208.1.
- H+ + Prephenate → Phenylpyruvate + H2O + CO2 in the cytosol. prephenate hydro-lyase (decarboxylating; phenylpyruvate-forming) (EC 4.2.1.51, 4.2.1.91), encoded by MDA3823370.1.
- NH3 + Chorismate → H2O + Pyruvate + H+ + Anthranilate in the cytosol. chorismate pyruvate-lyase (amino-accepting; anthranilate-forming) (EC 4.1.3.27), encoded by MDA3824211.1 and MDA3824210.1.

Genes: MDA3823157.1, MDA3823156.1, MDA3821208.1, MDA3823369.1, MDA3824211.1, MDA3824210.1, MDA3823370.1, MDA3823367.1, MDA3823158.1, MDA3824209.1, MDA3822362.1, MDA3824208.1, MDA3823159.1